One subsystem of blankName (JBiaggi/GECKO), a genome-scale metabolic model of Yarrowia lipolytica CLIB122: 13 reactions and 14 genes.

1. porphobilinogen synthase
   2 5-aminolevulinate -> H+_p+1 + 2 H2O + porphobilinogen  (cytoplasm)
   Genes: YALI0F20790g

2. coproporphyrinogen oxidase (O2 required)
   2 H+_p+1 + oxygen + coproporphyrinogen III -> 2 H2O + 2 CO2 + protoporphyrinogen  (cytoplasm)
   Genes: YALI0E29975g

3. uroporphyrinogen decarboxylase (uroporphyrinogen III)
   4 H+_p+1 + uroporphyrinogen III -> 4 CO2 + coproporphyrinogen III  (cytoplasm)
   Genes: YALI0C01716g

4. hydroxymethylbilane synthase
   H2O + 4 porphobilinogen -> 4 ammonium + preuroporphyrinogen  (cytoplasm)
   Genes: YALI0F26609g

5. uroporphyrinogen-III synthase
   preuroporphyrinogen -> H2O + uroporphyrinogen III  (cytoplasm)
   Genes: YALI0F09449g

6. uroporphyrinogen methyltransferase
   2 S-adenosyl-L-methionine + uroporphyrinogen III -> H+_p+1 + 2 S-adenosyl-L-homocysteine + precorrin-2  (cytoplasm)
   Genes: YALI0A01133g

7. sirohydrochlorin dehydrogenase
   NAD + precorrin-2 -> H+_p+1 + NADH + sirohydrochlorin  (cytoplasm)
   Genes: YALI0E11385g

8. sirohydrochlorin ferrochetalase
   sirohydrochlorin + iron -> 3 H+_p+1 + siroheme  (cytoplasm)
   Genes: YALI0E11385g

9. protoporphyrinogen oxidase
   3 oxygen + 2 protoporphyrinogen -> 6 H2O + 2 protoporphyrin  (mitochondrion)
   Genes: YALI0D23331g

10. ferrochelatase
   iron + protoporphyrin -> 2 H+_p+1 + ferroheme b  (mitochondrion)
   Genes: YALI0F19470g

11. 5-aminolevulinate synthase
   H+_p+1 + L-glycine + succinyl-CoA -> CO2 + CoA + 5-aminolevulinate  (mitochondrion)
   Genes: YALI0C06083g

12. Heme O synthase
   H2O + ferroheme b + farnesyl diphosphate -> diphosphate + heme o  (mitochondrion)
   Genes: YALI0F23727g

13. heme O monooxygenase
   NADH + oxygen + heme o -> H2O + NAD + heme a  (mitochondrion)
   Genes: YALI0B14839g and YALI0F24651g and YALI0B02222g

Genes: YALI0C06083g, YALI0E29975g, YALI0F19470g, YALI0B14839g, YALI0F24651g, YALI0B02222g, YALI0F23727g, YALI0F26609g, YALI0F20790g, YALI0D23331g, YALI0E11385g, YALI0C01716g, YALI0A01133g, YALI0F09449g

Subsystem: Porphyrin and chlorophyll metabolism